One subsystem of AGORA2 Escherichia coli 94 0618, a genome-scale metabolic model of Escherichia coli 94 0618, version 2.01: 24 reactions and 21 genes.

reaction | equation | compartment | EC | gene rule | PMID
S-Adenosyl-L-methionine:zymosterol C-methyltransferase | S-Adenosyl-L-methionine + zymosterol ⇌ S-Adenosyl-L-homocysteine + Fecosterol + H+ | cytosol | - | BD84_RS08010 or WP_000816232.1 | -
S-Adenosyl-L-methionine: Cycloartenol Methyltransferase | S-Adenosyl-L-methionine + Cycloartenol ⇌ 24-Methylenecycloartanol + S-Adenosyl-L-homocysteine + H+ | cytosol | - | BD84_RS08010 or WP_000816232.1 | -
S-Adenosyl-L-methionine:cytochrome-c-L-lysine N6-methyltransferase | Protein N6,N6-dimethyl-L-lysine + S-Adenosyl-L-methionine ⇌ Protein N6,N6,N6-trimethyl-L-lysine + S-Adenosyl-L-homocysteine | cytosol | - | BD84_RS10925 | -
S-Adenosyl-L-methionine:calmodulin-L-lysine N6-methyltransferase | S-Adenosyl-L-methionine + Calmodulin L-lysine ⇌ S-Adenosyl-L-homocysteine + Calmodulin N6-methyl-L-lysine + H+ | cytosol | - | BD84_RS10925 | -
S-adenosyl-L-methionine:16-methoxy-2,3-dihydro-3-hydroxytabersonine N-methyltransferase | 16-Methoxy-2,3-dihydro-3-hydroxytabersonine + S-Adenosyl-L-methionine ⇌ S-Adenosyl-L-homocysteine + Deacetoxyvindoline + H+ | cytosol | - | WP_000805473.1 or BD84_RS23630 | -
S-Adenosyl-L-methionine:5,7,4-trihydroxyflavone 4-O-methyltransferase | S-Adenosyl-L-methionine + Apigenin ⇌ Acacetin + S-Adenosyl-L-homocysteine + H+ | cytosol | - | WP_000098902.1 or BD84_RS14160 | -
hydroxycinnamoyl-CoA:anthocyanidin 3,5-diglucoside 5-O-glucoside-6-O-hydroxycinnamoyltransferase | Caffeoyl-CoA + Pelargonidin 3,5-di-beta-D-glucoside ⇌ CoA + H+ + Pelargonidin 3-glucoside 5-caffeoylglucoside | cytosol | - | BD84_RS03285 | -
hydroxycinnamoyl-CoA:anthocyanidin 3,5-diglucoside 5-O-glucoside-6-O-hydroxycinnamoyltransferase | Caffeoyl-CoA + Delphinidin 3,5-diglucoside ⇌ CoA + Delphinidin 3-glucoside 5-caffoyl-glucoside + H+ | cytosol | - | BD84_RS03285 | -
hydroxycinnamoyl-CoA:anthocyanidin 3,5-diglucoside 5-O-glucoside-6-O-hydroxycinnamoyltransferase | 4-coumaroyl-CoA(4-) + Pelargonidin 3,5-di-beta-D-glucoside ⇌ Pelargonidin 3-O-beta-D-glucoside 5-O-(6-coumaroyl-beta-D-glucoside) + CoA | cytosol | - | BD84_RS03285 | -
hydroxycinnamoyl-CoA:anthocyanidin 3,5-diglucoside 5-O-glucoside-6-O-hydroxycinnamoyltransferase | 4-coumaroyl-CoA(4-) + Delphinidin 3,5-diglucoside ⇌ Delphinidin 3-O-beta-D-glucoside 5-O-(6-coumaroyl-beta-D-glucoside) + CoA | cytosol | - | BD84_RS03285 | -
hydroxycinnamoyl-CoA:anthocyanidin 3,5-diglucoside 5-O-glucoside-6-O-hydroxycinnamoyltransferase | Caffeoyl-CoA + Cyanin ⇌ Cyanidin 3-glucoside 5-caffeoylglucoside + CoA + H+ | cytosol | - | BD84_RS03285 | -
hydroxycinnamoyl-CoA:anthocyanidin 3,5-diglucoside 5-O-glucoside-6-O-hydroxycinnamoyltransferase | 4-coumaroyl-CoA(4-) + Cyanin ⇌ Cyanidin 3-O-beta-D-glucoside 5-O-(6-coumaroyl-beta-D-glucoside) + CoA | cytosol | - | BD84_RS03285 | -
Kievitone-hydrate hydro-lyase | Kievitone hydrate ⇌ H2O + Kievitone | cytosol | - | BD84_RS16020 | -
4-Methylumbelliferyl-acetate acylhydrolase | 4-Methylumbelliferyl acetate + H2O ⇌ Acetate + H+ + Hymecromone | cytosol | - | BD84_RS21760 or WP_000801803.1 | -
Malonyl-CoA:anthranilate N-malonyltransferase | anthranilate + Malonyl-CoA ⇌ CoA + N-Malonylanthranilate | cytosol | - | WP_001186649.1 or BD84_RS23485 | -
(R)-mandelate:NAD+ 2-oxidoreductase | NAD+ + (R)-Mandelate ⇌ Benzoylformate + H+ + NADH | cytosol | - | BD84_RS05135 or WP_000799956.1 | -
Orsellinate carboxy-lyase | H+ + Orsellinate ⇌ CO2 + Orcinol | cytosol | - | WP_000863205.1 | -
quercetin:oxygen 2,3-oxidoreductase (decyclizing) | O2 + Quercetin ⇌ 2-Protocatechoylphloroglucinolcarboxylate + carbon monoxide | cytosol | - | WP_000639806.1 | -
(R)-(+)-Citronellal:NAD+ Oxidoreductase | H2O + NAD+ + (R)-(+)-Citronellal ⇌ Citronellate + 2 H+ + NADH | cytosol | - | WP_000799956.1 or BD84_RS05135 | -
(S)-(-)-Citronellal:NAD+ Oxidoreductase | H2O + NAD+ + (S)-3,7-Dimethyloct-6-enal ⇌ Citronellate + 2 H+ + NADH | cytosol | - | WP_000799956.1 or BD84_RS05135 | -
thiomorpholine-3-carboxylate:NADP+ 5,6-oxidoreductase | NADP+ + Thiomorpholine 3-carboxylate ⇌ 3,4-Dehydrothiomorpholine-3-carboxylate + H+ + NADPH | cytosol | - | WP_001028088.1 or BD84_RS19335 | -
thiomorpholine-3-carboxylate:NAD+ 5,6-oxidoreductase | NAD+ + Thiomorpholine 3-carboxylate ⇌ 3,4-Dehydrothiomorpholine-3-carboxylate + H+ + NADH | cytosol | - | BD84_RS19335 or WP_001028088.1 | -
violaxanthin-neoxanthin isomerase (epoxide-opening) | Violaxanthin ⇌ Neoxanthin | cytosol | - | BD84_RS20475 or BD84_RS00105 | -
violaxanthin-neoxanthin isomerase (epoxide-opening) | 9-cis-Neoxanthin ⇌ 9-cis-Violaxanthin | cytosol | - | BD84_RS20475 or BD84_RS00105 | -

Subsystem: Flavonoid, isoflavonoid, and polyphenol metabolism